Taurine and hypotaurine metabolism in Alicyclobacillus acidocaldarius subsp. acidocaldarius (strain ATCC 27009 / DSM 446 / 104-1A)
Subsystem of Path2Models BMID000000140735, a genome-scale metabolic model of Alicyclobacillus acidocaldarius subsp. acidocaldarius (strain ATCC 27009 / DSM 446 / 104-1A). It holds 3 reactions and 5 genes.
The model assigns no subsystems; reactions are grouped by the KEGG pathway of their KEGG reaction, so a group may be only a fragment of its pathway. Arrows are two-way because the pipeline did not curate directions.

reaction | equation | compartment | EC | gene rule | PMID
L-Alanine:NAD+ oxidoreductase (deaminating) | H2O + L-alanine zwitterion + NAD(+) <=> H(+) + NADH(2-) + NH4(+) + pyruvate | intracellular | 1.4.1.1 | Aaci_0984 | -
L-glutamate:NAD+ oxidoreductase (deaminating) | H2O + NAD(+) + L-glutamate <=> H(+) + NADH(2-) + NH4(+) + 2-oxoglutarate | intracellular | 1.4.1.2, 1.4.1.3, 1.4.1.4 | Aaci_1313 or Aaci_1226 or Aaci_2798 | -
(5-L-glutamyl)-peptide:taurine 5-glutamyltransferase | taurine + (5-L-Glutamyl)-peptide <=> a peptide + 5-Glutamyl-taurine | intracellular | 2.3.2.2 | Aaci_0079 | -